# Biosynthesis of secondary metabolites - Mycobacterium paragordonae (part 2 of 3)
KEGG pathway mpag01110
Organism: Mycobacterium paragordonae (Prokaryotes > Bacteria > Actinomycetota > Mycobacterium)
Derived from the reference map by orthology, which does not show that the pathway is active here.

Trehalose biosynthesis, D-glucose-1P => trehalose (module M00565, partly present):
(3) Amylose <=> Starch (R02110, EC 2.4.1.18). Catalysed by 1,4-alpha-glucan branching enzyme: C0J29_22350; 1,4-alpha-glucan branching enzyme: C0J29_09790.
(4) Starch <=> Maltodextrin. Starch + n H2O <=> (n+1) Maltodextrin (R11261, EC 3.2.1.68). Catalysed by isoamylase: glgX (C0J29_13480), glgX (C0J29_14905).
(5) Maltodextrin <=> 1-alpha-D-[(1->4)-alpha-D-Glucosyl](n-1)-alpha-D-glucopyranoside (R01824, EC 5.4.99.15). Catalysed by (1->4)-alpha-D-glucan 1-alpha-D-glucosylmutase: treY (C0J29_13475).
(6) 1-alpha-D-[(1->4)-alpha-D-Glucosyl](n-1)-alpha-D-glucopyranoside <=> alpha,alpha-Trehalose. 1-alpha-D-[(1->4)-alpha-D-Glucosyl](n-1)-alpha-D-glucopyranoside + H2O <=> alpha,alpha-Trehalose + Maltodextrin (R11256, EC 3.2.1.141). Catalysed by maltooligosyltrehalose trehalohydrolase: treZ (C0J29_13470).

Phenylalanine biosynthesis, chorismate => phenylpyruvate => phenylalanine (module M00024, partly present):
(1) Chorismate <=> Prephenate (R01715, EC 5.4.99.5). Catalysed by chorismate mutase: C0J29_16000, C0J29_25115.
(2) Prephenate <=> Phenylpyruvate. Prephenate <=> Phenylpyruvate + H2O + CO2 (R01373, EC 4.2.1.51). Catalysed by prephenate dehydratase: C0J29_29795.
(3) Phenylpyruvate <=> L-Phenylalanine. L-Phenylalanine + 2-Oxoglutarate <=> Phenylpyruvate + L-Glutamate (R00694, EC 2.6.1.9). Catalysed by histidinol-phosphate aminotransferase: C0J29_05935, C0J29_13600, C0J29_18505, C0J29_29410.

Further reactions:
- Obtusifoliol <=> 4alpha-Methyl-5alpha-ergosta-8,14,24(28)-trien-3beta-ol. Obtusifoliol + 3 [Reduced NADPH---hemoprotein reductase] + 3 Oxygen <=> 4alpha-Methyl-5alpha-ergosta-8,14,24(28)-trien-3beta-ol + Formate + 3 [Oxidized NADPH---hemoprotein reductase] + 4 H2O (R05731, EC 1.14.14.154). Catalysed by sterol 14alpha-demethylase: C0J29_26970.
- Lanosterol <=> 4,4-Dimethyl-5alpha-cholesta-8,14,24-trien-3beta-ol. Lanosterol + 3 [Reduced NADPH---hemoprotein reductase] + 3 Oxygen <=> 4,4-Dimethyl-5alpha-cholesta-8,14,24-trien-3beta-ol + Formate + 3 [Oxidized NADPH---hemoprotein reductase] + 4 H2O (R05640, EC 1.14.14.154). Catalysed by sterol 14alpha-demethylase: C0J29_26970.
- OPC8-CoA <=> trans-2-Enoyl-OPC8-CoA. OPC8-CoA + FAD <=> trans-2-Enoyl-OPC8-CoA + FADH2 (R07888, EC 1.3.3.6). Catalysed by acyl-CoA oxidase: C0J29_20260.
- 3-Oxo-OPC8-CoA <=> OPC6-CoA. OPC6-CoA + Acetyl-CoA <=> CoA + 3-Oxo-OPC8-CoA (R07891, EC 2.3.1.16). Catalysed by acetyl-CoA acyltransferase: C0J29_00660, C0J29_07405, C0J29_11010, C0J29_23635, C0J29_26065, C0J29_30045, C0J29_31115.
- OPC6-CoA <=> trans-2-Enoyl-OPC6-CoA. OPC6-CoA + FAD <=> trans-2-Enoyl-OPC6-CoA + FADH2 (R07892, EC 1.3.3.6). Catalysed by acyl-CoA oxidase: C0J29_20260.
- 3-Oxo-OPC6-CoA <=> OPC4-CoA. OPC4-CoA + Acetyl-CoA <=> CoA + 3-Oxo-OPC6-CoA (R07895, EC 2.3.1.16). Catalysed by acetyl-CoA acyltransferase: C0J29_00660, C0J29_07405, C0J29_11010, C0J29_23635, C0J29_26065, C0J29_30045, C0J29_31115.
- OPC4-CoA <=> trans-2-Enoyl-OPC4-CoA. OPC4-CoA + FAD <=> trans-2-Enoyl-OPC4-CoA + FADH2 (R07896, EC 1.3.3.6). Catalysed by acyl-CoA oxidase: C0J29_20260.
- 3-Oxo-OPC4-CoA <=> (+)-7-Isojasmonic acid CoA. (+)-7-Isojasmonic acid CoA + Acetyl-CoA <=> CoA + 3-Oxo-OPC4-CoA (R07899, EC 2.3.1.16). Catalysed by acetyl-CoA acyltransferase: C0J29_00660, C0J29_07405, C0J29_11010, C0J29_23635, C0J29_26065, C0J29_30045, C0J29_31115.
- 2,3-Dimethyl-5-phytylquinol <=> gamma-Tocopherol (R07502, EC 5.5.1.24). Catalysed by tocopherol cyclase: C0J29_08880.
- 2-Methyl-6-phytylquinol <=> delta-Tocopherol (R07503, EC 5.5.1.24). Catalysed by tocopherol cyclase: C0J29_08880.
- 6-Geranylgeranyl-2,3-dimethylbenzene-1,4-diol <=> gamma-Tocotrienol. gamma-Tocotrienol <=> 6-Geranylgeranyl-2,3-dimethylbenzene-1,4-diol (R10624, EC 5.5.1.24). Catalysed by tocopherol cyclase: C0J29_08880.
- 6-Geranylgeranyl-2-methylbenzene-1,4-diol <=> delta-Tocotrienol. delta-Tocotrienol <=> 6-Geranylgeranyl-2-methylbenzene-1,4-diol (R10623, EC 5.5.1.24). Catalysed by tocopherol cyclase: C0J29_08880.
- Acetyl-CoA <=> Acetoacetyl-CoA. 2 Acetyl-CoA <=> CoA + Acetoacetyl-CoA (R00238, EC 2.3.1.16, 2.3.1.9). Catalysed by acetyl-CoA C-acetyltransferase: C0J29_01195, C0J29_02855, C0J29_05120, C0J29_15830, C0J29_22205, C0J29_22360, C0J29_24205, C0J29_25070, C0J29_25340, C0J29_25710, C0J29_27475, C0J29_27605, C0J29_27660; acetyl-CoA acyltransferase: C0J29_00660, C0J29_07405, C0J29_11010, C0J29_23635, C0J29_26065, C0J29_30045, C0J29_31115.
- trans-Anhydromevalonate 5-phosphate <=> Isopentenyl phosphate. trans-Anhydromevalonate 5-phosphate <=> Isopentenyl phosphate + CO2 (R12895, EC 4.1.1.126). Catalysed by flavin prenyltransferase: C0J29_07685.
- D-Ribulose 1,5-bisphosphate <=> 2-Phosphoglycolate + 3-Phospho-D-glycerate. D-Ribulose 1,5-bisphosphate + Oxygen <=> 3-Phospho-D-glycerate + 2-Phosphoglycolate (R03140, EC 4.1.1.39). Catalysed by ribulose-bisphosphate carboxylase large chain: rbcL (C0J29_19550); ribulose-bisphosphate carboxylase small chain: C0J29_19545.
- 2-Phosphoglycolate <=> Glycolate. 2-Phosphoglycolate + H2O <=> Glycolate + Orthophosphate (R01334, EC 3.1.3.18). Catalysed by phosphoglycolate phosphatase: C0J29_18510.
- Glycolate + Oxygen <=> Glyoxylate + Hydrogen peroxide (R00475, EC 1.1.3.15). Catalysed by glycolate dehydrogenase FAD-linked subunit: C0J29_18920, C0J29_22930.
- Hydrogen peroxide <=> Oxygen. 2 Hydrogen peroxide <=> Oxygen + 2 H2O (R00009, EC 1.11.1.6). Catalysed by catalase: C0J29_01240, C0J29_05030, C0J29_11855, C0J29_28810.
- Glycine <=> L-Serine. 5,10-Methylenetetrahydrofolate + Glycine + H2O <=> Tetrahydrofolate + L-Serine (R00945, EC 2.1.2.1). Catalysed by glycine hydroxymethyltransferase: C0J29_24090.
- Glycine <=> Ammonia. Glycine + Tetrahydrofolate + NAD+ <=> 5,10-Methylenetetrahydrofolate + Ammonia + CO2 + NADH + H+ (R01221, EC 1.4.1.27). Catalysed by glycine cleavage system P protein (glycine dehydrogenase): gcvP (C0J29_15605); dihydrolipoyl dehydrogenase: lpdA (C0J29_04345); glycine cleavage system T protein (aminomethyltransferase): gcvT (C0J29_18295); glycine cleavage system H protein: gcvH (C0J29_15580).
- 4-Hydroxy-3-polyprenylbenzoate <=> 2-Polyprenylphenol. 2-Polyprenylphenol + CO2 <=> 4-Hydroxy-3-polyprenylbenzoate (R04985, EC 4.1.1.98). Catalysed by flavin prenyltransferase: C0J29_07685.
- 2-Methoxy-6-all-trans-polyprenyl-1,4-benzoquinol <=> 5-Methoxy-2-methyl-3-(all-trans-polyprenyl)benzene-1,4-diol. S-Adenosyl-L-methionine + 2-Methoxy-6-all-trans-polyprenyl-1,4-benzoquinol <=> S-Adenosyl-L-homocysteine + 5-Methoxy-2-methyl-3-(all-trans-polyprenyl)benzene-1,4-diol (R09737, EC 2.1.1.201). Catalysed by demethylmenaquinone methyltransferase / 2-methoxy-6-polyprenyl-1,4-benzoquinol methylase: C0J29_04915.
- D-Fructose 6-phosphate <=> D-Mannose 6-phosphate. D-Mannose 6-phosphate <=> D-Fructose 6-phosphate (R00772, EC 5.3.1.8). Catalysed by mannose-6-phosphate isomerase: manA (C0J29_07170).
- D-Mannose 6-phosphate <=> D-Mannose 1-phosphate (R01818, EC 5.4.2.8). Catalysed by phosphomannomutase: C0J29_06830, C0J29_07160.
- D-Mannose 1-phosphate <=> GDP-mannose. GTP + D-Mannose 1-phosphate <=> Diphosphate + GDP-mannose (R00885, EC 2.7.7.13). Catalysed by mannose-1-phosphate guanylyltransferase: C0J29_07115.
- Anthraniloyl-CoA <=> 2-Methylquinolin-4-ol. Anthraniloyl-CoA + 2 Malonyl-CoA <=> 2-Methylquinolin-4-ol + 3 CO2 + 3 CoA (R12049, EC 2.3.1.-). Catalysed by acyl carrier protein: C0J29_18635, C0J29_19235, C0J29_24030.
- Indoleglycerol phosphate <=> Indole. Indoleglycerol phosphate <=> Indole + D-Glyceraldehyde 3-phosphate (R02340, EC 4.2.1.20). Catalysed by tryptophan synthase alpha chain: C0J29_13670; tryptophan synthase beta chain: trpB.
- L-Methionine <=> S-Adenosyl-L-methionine. Orthophosphate + Diphosphate + S-Adenosyl-L-methionine <=> ATP + L-Methionine + H2O (R00177, EC 2.5.1.6). Catalysed by S-adenosylmethionine synthetase: C0J29_12545.
- L-4-Hydroxyphenylglycine + L-Arginine + L-Serine <=> Nocardicin G. 5 ATP + 3 L-4-Hydroxyphenylglycine + L-Arginine + L-Serine + H2O <=> 5 AMP + 5 Diphosphate + Nocardicin G + L-4-Hydroxyphenylglycyl-L-arginine (R10880). Catalysed by MbtH protein: C0J29_00775, C0J29_20610.
- Fe-coproporphyrin III <=> Heme. Fe-coproporphyrin III + 2 Hydrogen peroxide <=> Heme + 2 CO2 + 4 H2O (R11522, EC 1.3.98.5). Catalysed by hydrogen peroxide-dependent heme synthase: C0J29_11625.
- L-Arogenate <=> L-Phenylalanine. L-Arogenate <=> L-Phenylalanine + H2O + CO2 (R00691, EC 4.2.1.51). Catalysed by prephenate dehydratase: C0J29_29795.
- trans,trans-Farnesyl diphosphate <=> di-trans,poly-cis-Undecaprenyl diphosphate. trans,trans-Farnesyl diphosphate + 8 Isopentenyl diphosphate <=> di-trans,poly-cis-Undecaprenyl diphosphate + 8 Diphosphate (R06447, EC 2.5.1.31). Catalysed by undecaprenyl diphosphate synthase: uppS (C0J29_14960).
- Lanosterol <=> 4,4-Dimethyl-5alpha-cholesta-8,14,24-trien-3beta-ol. Lanosterol + 6 Reduced ferredoxin + 6 H+ + 3 Oxygen <=> 4,4-Dimethyl-5alpha-cholesta-8,14,24-trien-3beta-ol + Formate + 6 Oxidized ferredoxin + 4 H2O (R12323, EC 1.14.15.36). Catalysed by sterol 14alpha-demethylase: C0J29_26970.
- Acyl-carrier protein + Malonyl-CoA <=> Malonyl-[acyl-carrier protein]. Malonyl-CoA + Acyl-carrier protein <=> CoA + Malonyl-[acyl-carrier protein] (R01626, EC 2.3.1.39). Catalysed by [acyl-carrier-protein] S-malonyltransferase: C0J29_05400, C0J29_18630, C0J29_25495.
- Links Long-chain acyl-[acyl-carrier protein] + Malonyl-[acyl-carrier protein] and Acyl-carrier protein + Long-chain 3-oxoacyl-[acyl-carrier protein]. Long-chain acyl-[acyl-carrier protein] + Malonyl-[acyl-carrier protein] <=> Long-chain 3-oxoacyl-[acyl-carrier protein] + CO2 + Acyl-carrier protein (R13258, EC 2.3.1.293). Catalysed by meromycolic acid 3-oxoacyl-[acyl-carrier protein] synthase I: C0J29_18640.
- Links Very-long-chain acyl-[acyl-carrier protein] + Malonyl-[acyl-carrier protein] and Acyl-carrier protein + Very-long-chain 3-oxoacyl-[acyl-carrier protein]. Very-long-chain acyl-[acyl-carrier protein] + Malonyl-[acyl-carrier protein] <=> Very-long-chain 3-oxoacyl-[acyl-carrier protein] + CO2 + Acyl-carrier protein (R13262, EC 2.3.1.293). Catalysed by meromycolic acid 3-oxoacyl-[acyl-carrier protein] synthase I: C0J29_18640.
- Ultra-long-chain mono-unsaturated acyl-[acyl-carrier protein] + Malonyl-[acyl-carrier protein] <=> Ultra-long-chain mono-unsaturated 3-oxo-fatty acyl-[acyl-carrier protein]. Ultra-long-chain mono-unsaturated acyl-[acyl-carrier protein] + Malonyl-[acyl-carrier protein] <=> Ultra-long-chain mono-unsaturated 3-oxo-fatty acyl-[acyl-carrier protein] + CO2 + Acyl-carrier protein (R13266, EC 2.3.1.293). Catalysed by meromycolic acid 3-oxoacyl-[acyl-carrier protein] synthase I: C0J29_18640.
- Ultra-long-chain mono-unsaturated 3-oxo-fatty acyl-[acyl-carrier protein] <=> Ultra-long-chain mono-unsaturated (3R)-3-hydroxyacyl-[acyl-carrier protein]. Ultra-long-chain mono-unsaturated (3R)-3-hydroxyacyl-[acyl-carrier protein] + NADP+ <=> Ultra-long-chain mono-unsaturated 3-oxo-fatty acyl-[acyl-carrier protein] + NADPH + H+ (R13267, EC 1.1.1.-). Catalysed by meromycolic acid 3-oxoacyl-[acyl-carrier protein] reductase: C0J29_12990.
- Ultra-long-chain mono-unsaturated (3R)-3-hydroxyacyl-[acyl-carrier protein] <=> Ultra-long-chain mono-unsaturated trans-2-enoyl-[acyl-carrier protein]. Ultra-long-chain mono-unsaturated (3R)-3-hydroxyacyl-[acyl-carrier protein] <=> Ultra-long-chain mono-unsaturated trans-2-enoyl-[acyl-carrier protein] + H2O (R13268, EC 4.2.1.-). Catalysed by meromycolic acid (3R)-3-hydroxyacyl-[acyl-carrier protein] dehydratase HadA: C0J29_05300; meromycolic acid (3R)-3-hydroxyacyl-[acyl-carrier protein] dehydratase HadB: C0J29_05305.
- Ultra-long-chain mono-unsaturated trans-2-enoyl-[acyl-carrier protein] <=> Ultra-long-chain mono-unsaturated acyl-[acyl-carrier protein]. Ultra-long-chain mono-unsaturated acyl-[acyl-carrier protein] + NAD+ <=> Ultra-long-chain mono-unsaturated trans-2-enoyl-[acyl-carrier protein] + NADH + H+ (R13269, EC 1.3.1.118). Catalysed by meromycolic acid enoyl-[acyl-carrier protein] reductase: C0J29_12995.
- Ultra-long-chain di-unsaturated acyl-[acyl-carrier protein] + Malonyl-[acyl-carrier protein] <=> Ultra-long-chain di-unsaturated 3-oxo-fatty acyl-[acyl-carrier protein]. Ultra-long-chain di-unsaturated acyl-[acyl-carrier protein] + Malonyl-[acyl-carrier protein] <=> Ultra-long-chain di-unsaturated 3-oxo-fatty acyl-[acyl-carrier protein] + CO2 + Acyl-carrier protein (R13270, EC 2.3.1.294). Catalysed by meromycolic acid 3-oxoacyl-[acyl-carrier protein] synthase II: C0J29_07930, C0J29_18645.
- Ultra-long-chain di-unsaturated 3-oxo-fatty acyl-[acyl-carrier protein] <=> Ultra-long-chain di-unsaturated (3R)-3-hydroxyacyl-[acyl-carrier protein]. Ultra-long-chain di-unsaturated (3R)-3-hydroxyacyl-[acyl-carrier protein] + NADP+ <=> Ultra-long-chain di-unsaturated 3-oxo-fatty acyl-[acyl-carrier protein] + NADPH + H+ (R13271, EC 1.1.1.-). Catalysed by meromycolic acid 3-oxoacyl-[acyl-carrier protein] reductase: C0J29_12990.
- Ultra-long-chain di-unsaturated (3R)-3-hydroxyacyl-[acyl-carrier protein] <=> Ultra-long-chain di-unsaturated trans-2-enoyl-[acyl-carrier protein]. Ultra-long-chain di-unsaturated (3R)-3-hydroxyacyl-[acyl-carrier protein] <=> Ultra-long-chain di-unsaturated trans-2-enoyl-[acyl-carrier protein] + H2O (R13272, EC 4.2.1.-). Catalysed by meromycolic acid (3R)-3-hydroxyacyl-[acyl-carrier protein] dehydratase HadB: C0J29_05305; meromycolic acid (3R)-3-hydroxyacyl-[acyl-carrier protein] dehydratase HadC: C0J29_05310; meromycolic acid (3R)-3-hydroxyacyl-[acyl-carrier protein] dehydratase HadD: C0J29_04560.
- Ultra-long-chain di-unsaturated trans-2-enoyl-[acyl-carrier protein] <=> Ultra-long-chain di-unsaturated acyl-[acyl-carrier protein]. Ultra-long-chain di-unsaturated acyl-[acyl-carrier protein] + NAD+ <=> Ultra-long-chain di-unsaturated trans-2-enoyl-[acyl-carrier protein] + NADH + H+ (R13273, EC 1.3.1.118). Catalysed by meromycolic acid enoyl-[acyl-carrier protein] reductase: C0J29_12995.
- Acetyl-CoA <=> Malonyl-CoA. ATP + Acetyl-CoA + HCO3- <=> ADP + Orthophosphate + Malonyl-CoA (R00742, EC 6.4.1.2). Catalysed by acetyl-CoA/propionyl-CoA/long-chain acyl-CoA carboxylase, biotin carboxylase, biotin carboxyl carrier protein: C0J29_06970; acetyl-CoA/propionyl-CoA carboxylase carboxyl transferase subunit: C0J29_18650.
- Acetaldehyde <=> Acetate. Acetaldehyde + NAD+ + H2O <=> Acetate + NADH + H+ (R00710, EC 1.2.1.3). Catalysed by aldehyde dehydrogenase (NAD+): C0J29_02040, C0J29_02670, C0J29_15825, C0J29_21625, C0J29_23295, C0J29_23670, C0J29_25900, C0J29_26950, C0J29_30765.
- Acetate <=> Acetyl-CoA. ATP + Acetate + CoA <=> AMP + Diphosphate + Acetyl-CoA (R00235, EC 6.2.1.1). Catalysed by acetyl-CoA synthetase: C0J29_19215, acs (C0J29_28395).
- Propanoyl-CoA + Acetyl-CoA <=> 2-Methylacetoacetyl-CoA. Propanoyl-CoA + Acetyl-CoA <=> CoA + 2-Methylacetoacetyl-CoA (R00927, EC 2.3.1.16). Catalysed by acetyl-CoA acyltransferase: C0J29_00660, C0J29_07405, C0J29_11010, C0J29_23635, C0J29_26065, C0J29_30045, C0J29_31115.
- cis-beta-D-Glucosyl-2-hydroxycinnamate <=> cis-2-Hydroxycinnamate. cis-beta-D-Glucosyl-2-hydroxycinnamate + H2O <=> cis-2-Hydroxycinnamate + D-Glucose (R04998, EC 3.2.1.21). Catalysed by beta-glucosidase: C0J29_02370.
- Acetaldehyde <=> Acetate. Acetaldehyde + NADP+ + H2O <=> Acetate + NADPH + H+ (R00711, EC 1.2.1.-). Catalysed by aldehyde dehydrogenase: C0J29_04325.
- Malonyl-CoA <=> Dodecanoyl-[acyl-carrier protein]. Malonyl-CoA + Acetyl-CoA <=> Dodecanoyl-[acyl-carrier protein] (R11671). Catalysed by 3-oxoacyl-[acyl-carrier protein] reductase: C0J29_00585, C0J29_01350, C0J29_01740, C0J29_02850, C0J29_15130, C0J29_17355, C0J29_22210, C0J29_26140, C0J29_27700, C0J29_29190, C0J29_31120; [acyl-carrier-protein] S-malonyltransferase: C0J29_05400, C0J29_18630, C0J29_25495.
- Pyruvate <=> Phosphoenolpyruvate. ATP + Pyruvate + H2O <=> AMP + Phosphoenolpyruvate + Orthophosphate (R00199, EC 2.7.9.2). Catalysed by pyruvate, water dikinase: C0J29_19175.
- Pyruvate <=> Phosphoenolpyruvate. ATP + Pyruvate <=> ADP + Phosphoenolpyruvate (R00200, EC 2.7.1.40). Catalysed by pyruvate kinase: pyk (C0J29_13695).
- Pyruvate <=> Acetyl-CoA. Pyruvate + CoA + NAD+ <=> Acetyl-CoA + CO2 + NADH + H+ (R00209, EC 1.2.1.104). Catalysed by pyruvate dehydrogenase E1 component subunit alpha: pdhA (C0J29_19220); pyruvate dehydrogenase E1 component subunit beta: C0J29_19225; pyruvate dehydrogenase E1 component: aceE (C0J29_18620); dihydrolipoyl dehydrogenase: lpdA; pyruvate dehydrogenase E2 component (dihydrolipoyllysine-residue acetyltransferase): sucB (C0J29_18325), C0J29_19230.
- Pyruvate <=> Acetyl-CoA. 2 Reduced ferredoxin + Acetyl-CoA + CO2 + 2 H+ <=> 2 Oxidized ferredoxin + Pyruvate + CoA (R01196, EC 1.2.7.1, 1.2.7.11). Catalysed by 2-oxoglutarate/2-oxoacid ferredoxin oxidoreductase subunit alpha: C0J29_21055; 2-oxoglutarate/2-oxoacid ferredoxin oxidoreductase subunit beta: C0J29_21050; 2-oxoisovalerate/pyruvate ferredoxin oxidoreductase gamma subunit: C0J29_14490.
- Oxaloacetate <=> Phosphoenolpyruvate. GTP + Oxaloacetate <=> GDP + Phosphoenolpyruvate + CO2 (R00431, EC 4.1.1.32). Catalysed by phosphoenolpyruvate carboxykinase (GTP): C0J29_02485.
- Oxaloacetate <=> Phosphoenolpyruvate. ITP + Oxaloacetate <=> IDP + Phosphoenolpyruvate + CO2 (R00726, EC 4.1.1.32). Catalysed by phosphoenolpyruvate carboxykinase (GTP): C0J29_02485.
- 4-Coumarate <=> 4-Hydroxystyrene. 4-Coumarate <=> 4-Hydroxystyrene + CO2 (R02952, EC 4.1.1.102). Catalysed by flavin prenyltransferase: C0J29_07685.
- Sinapyl alcohol <=> Syringyl lignin (R03919, EC 1.11.1.21). Catalysed by catalase-peroxidase: katG (C0J29_16685).
- Dopamine <=> 3,4-Dihydroxyphenylacetaldehyde. Dopamine + H2O + Oxygen <=> 3,4-Dihydroxyphenylacetaldehyde + Ammonia + Hydrogen peroxide (R04300, EC 1.4.3.4). Catalysed by monoamine oxidase: C0J29_07965, C0J29_08060, C0J29_23775.
- L-Tyrosine <=> 3-(4-Hydroxyphenyl)pyruvate. L-Tyrosine + 2-Oxoglutarate <=> 3-(4-Hydroxyphenyl)pyruvate + L-Glutamate (R00734, EC 2.6.1.9). Catalysed by histidinol-phosphate aminotransferase: C0J29_05935, C0J29_13600, C0J29_18505, C0J29_29410.
- Coniferyl alcohol <=> Guaiacyl lignin (R02596, EC 1.11.1.21). Catalysed by catalase-peroxidase: katG.
- 4-Coumaryl alcohol <=> p-Hydroxyphenyl lignin (R04007, EC 1.11.1.21). Catalysed by catalase-peroxidase: katG.
- Isopentenyl diphosphate + Geranyl diphosphate <=> 2-cis,6-trans-Farnesyl diphosphate. Geranyl diphosphate + Isopentenyl diphosphate <=> 2-cis,6-trans-Farnesyl diphosphate + Diphosphate (R08528, EC 2.5.1.68). Catalysed by short-chain Z-isoprenyl diphosphate synthase: C0J29_24140.
- 2-cis,6-trans-Farnesyl diphosphate <=> trans,octacis-Decaprenyl diphosphate. 2-cis,6-trans-Farnesyl diphosphate + 7 Isopentenyl diphosphate <=> trans,octacis-Decaprenyl diphosphate + 7 Diphosphate (R09244, EC 2.5.1.86). Catalysed by trans,polycis-decaprenyl diphosphate synthase: C0J29_20470.
- Dimethylallyl diphosphate <=> tRNA containing 6-isopentenyladenosine. Dimethylallyl diphosphate + tRNA adenine <=> Diphosphate + tRNA containing 6-isopentenyladenosine (R01122, EC 2.5.1.75). Catalysed by tRNA dimethylallyltransferase: C0J29_11375.
- Dimethylallyl diphosphate <=> 1-Hydroxy-2-methyl-2-butenyl 4-diphosphate. Dimethylallyl diphosphate + 2 Oxidized ferredoxin + H2O <=> 1-Hydroxy-2-methyl-2-butenyl 4-diphosphate + 2 Reduced ferredoxin + 2 H+ (R08210, EC 1.17.7.4). Catalysed by 4-hydroxy-3-methylbut-2-en-1-yl diphosphate reductase: C0J29_23945.
- Menaquinone <=> Menaquinol. Menaquinone + H+ + NADH <=> Menaquinol + NAD+ (R02964, EC 1.6.5.2). Catalysed by NAD(P)H dehydrogenase (quinone): C0J29_10015.
- Isochorismate <=> Salicylate. Isochorismate <=> Salicylate + Pyruvate (R06602, EC 4.2.99.21). Catalysed by salicylate synthetase: C0J29_20675.
- Phylloquinol <=> Phylloquinone. Phylloquinone + NADH + H+ <=> Phylloquinol + NAD+ (R03816, EC 1.6.5.2). Catalysed by NAD(P)H dehydrogenase (quinone): C0J29_10015.
- (S)-2-Acetolactate <=> (R)-Acetoin. (S)-2-Acetolactate <=> (R)-Acetoin + CO2 (R02948, EC 4.1.1.5). Catalysed by acetolactate decarboxylase: budA (C0J29_18985).
- Diacetyl <=> (S)-Acetoin. Diacetyl + NADH + H+ <=> (S)-Acetoin + NAD+ (R09078, EC 1.1.1.304). Catalysed by meso-butanediol dehydrogenase / (S,S)-butanediol dehydrogenase / diacetyl reductase: C0J29_00600.
- L-Valine <=> 3-Methyl-2-oxobutanoic acid. L-Valine + Pyruvate <=> 3-Methyl-2-oxobutanoic acid + L-Alanine (R01215, EC 2.6.1.66). Catalysed by alanine-synthesizing transaminase: C0J29_03485.
- 2-Oxoglutarate <=> Succinyl-CoA. 2 Reduced ferredoxin + Succinyl-CoA + CO2 + 2 H+ <=> 2 Oxidized ferredoxin + 2-Oxoglutarate + CoA (R01197, EC 1.2.7.11, 1.2.7.3). Catalysed by 2-oxoglutarate/2-oxoacid ferredoxin oxidoreductase subunit alpha: C0J29_21055; 2-oxoglutarate/2-oxoacid ferredoxin oxidoreductase subunit beta: C0J29_21050.
- 2-Oxoglutarate <=> Succinyl-CoA. 2-Oxoglutarate + CoA + NAD+ <=> Succinyl-CoA + CO2 + NADH + H+ (R08549, EC 1.2.1.105). Catalysed by dihydrolipoyl dehydrogenase: lpdA; multifunctional 2-oxoglutarate metabolism enzyme: kgd (C0J29_23020).
- L-Glutamate <=> 2-Oxoglutarate. 2 L-Glutamate + NADP+ <=> L-Glutamine + 2-Oxoglutarate + NADPH + H+ (R00114, EC 1.4.1.13). Catalysed by glutamate synthase (NADPH) large chain: C0J29_29905; glutamate synthase (NADPH) small chain: gltD (C0J29_29900).
- L-Glutamate <=> L-Glutamyl 5-phosphate. ATP + L-Glutamate <=> ADP + L-Glutamyl 5-phosphate (R00239, EC 2.7.2.11). Catalysed by glutamate 5-kinase: C0J29_20975.
- L-Glutamate <=> N-Acetyl-L-glutamate. Acetyl-CoA + L-Glutamate <=> CoA + N-Acetyl-L-glutamate (R00259, EC 2.3.1.1). Catalysed by amino-acid N-acetyltransferase: C0J29_11280; glutamate N-acetyltransferase / amino-acid N-acetyltransferase: C0J29_14060; N-acetylglutamate synthase: C0J29_04090.
- N-Acetyl-L-glutamate <=> N-Acetyl-L-glutamate 5-phosphate. ATP + N-Acetyl-L-glutamate <=> ADP + N-Acetyl-L-glutamate 5-phosphate (R02649, EC 2.7.2.8). Catalysed by acetylglutamate kinase: argB (C0J29_14065).
- Uroporphyrinogen I <=> Coproporphyrinogen I. Uroporphyrinogen I <=> Coproporphyrinogen I + 4 CO2 (R04972, EC 4.1.1.37). Catalysed by uroporphyrinogen decarboxylase: C0J29_11615.
- Coproporphyrinogen III <=> Coproporphyrin III. Coproporphyrinogen III + 3 Oxygen <=> Coproporphyrin III + 3 Hydrogen peroxide (R04178, EC 1.3.3.15). Catalysed by protoporphyrinogen/coproporphyrinogen III oxidase: C0J29_11620.
- Protoporphyrin <=> Magnesium protoporphyrin. ATP + Protoporphyrin + Magnesium cation + H2O <=> ADP + Orthophosphate + Magnesium protoporphyrin + 2 H+ (R03877, EC 6.6.1.1). Catalysed by magnesium chelatase subunit D: C0J29_10870; magnesium chelatase subunit I: C0J29_25035.
- Heme <=> Heme O. Heme + H2O + trans,trans-Farnesyl diphosphate <=> Heme O + Diphosphate (R07411, EC 2.5.1.141). Catalysed by heme o synthase: C0J29_12810.
- Heme O <=> Heme A. Heme O + H2O + 2 Acceptor <=> Heme A + 2 Reduced acceptor (R07412, EC 1.17.99.9). Catalysed by heme a synthase: C0J29_12830.
- Heme <=> Biliverdin. Heme + 6 Reduced ferredoxin + 3 Oxygen + 6 H+ <=> Biliverdin + Fe2+ + CO + 6 Oxidized ferredoxin + 3 H2O (R11579, EC 1.14.15.20). Catalysed by heme oxygenase (biliverdin-producing, ferredoxin): C0J29_26425.
- Heme <=> Biliverdin-IX-delta. Heme + 3 Reduced acceptor + 3 Oxygen <=> Biliverdin-IX-delta + CO + Fe2+ + 3 Acceptor + 3 H2O (R11816, EC 1.14.99.58). Catalysed by heme oxygenase (biliverdin-IX-beta and delta-forming): C0J29_16855.
- 3-Phospho-D-glycerate <=> 3-Phospho-D-glyceroyl phosphate. ATP + 3-Phospho-D-glycerate <=> ADP + 3-Phospho-D-glyceroyl phosphate (R01512, EC 2.7.2.3). Catalysed by phosphoglycerate kinase: pgk (C0J29_12740).
- 3-Phospho-D-glycerate <=> 3-Phosphonooxypyruvate. 3-Phospho-D-glycerate + NAD+ <=> 3-Phosphonooxypyruvate + NADH + H+ (R01513, EC 1.1.1.95). Catalysed by D-3-phosphoglycerate dehydrogenase / 2-oxoglutarate reductase: C0J29_05850, C0J29_10030.
- L-Serine <=> Pyruvate. L-Serine <=> Pyruvate + Ammonia (R00220, EC 4.3.1.19). Catalysed by threonine dehydratase: C0J29_13445, C0J29_32435.
- L-Serine <=> O-Phospho-L-serine. O-Phospho-L-serine + H2O <=> L-Serine + Orthophosphate (R00582, EC 3.1.3.3). Catalysed by phosphoserine phosphatase: serB (C0J29_09570).
- O-Phospho-L-serine <=> 3-Phosphonooxypyruvate. O-Phospho-L-serine + 2-Oxoglutarate <=> 3-Phosphonooxypyruvate + L-Glutamate (R04173, EC 2.6.1.52). Catalysed by phosphoserine aminotransferase: C0J29_25555.
- L-Serine <=> L-Cysteine. L-Serine + Hydrogen sulfide <=> L-Cysteine + H2O (R00891, EC 4.2.1.22). Catalysed by cystathionine beta-synthase: C0J29_24190.
- L-Serine <=> L-Cystathionine. L-Serine + L-Homocysteine <=> L-Cystathionine + H2O (R01290, EC 4.2.1.22). Catalysed by cystathionine beta-synthase: C0J29_24190.
- L-Cystathionine <=> L-Homocysteine. L-Cystathionine + H2O <=> L-Homocysteine + Ammonia + Pyruvate (R01286, EC 4.4.1.13). Catalysed by cysteine-S-conjugate beta-lyase: C0J29_19080.
- L-Homocysteine <=> L-Methionine. 5-Methyltetrahydrofolate + L-Homocysteine <=> Tetrahydrofolate + L-Methionine (R00946, EC 2.1.1.13). Catalysed by 5-methyltetrahydrofolate--homocysteine methyltransferase: C0J29_17630.
- 2-(2'-Methylthio)ethylmalic acid <=> 3-(2'-Methylthio)ethylmalic acid (R08620, EC 4.2.1.170). Catalysed by 3-isopropylmalate/(R)-2-methylmalate dehydratase large subunit: leuC.
- 2-Oxo-5-methylthiopentanoic acid <=> Homomethionine. 2-Oxo-5-methylthiopentanoic acid + L-Amino acid <=> Homomethionine + 2-Oxo acid (R08622, EC 2.6.1.-). Catalysed by branched-chain amino acid aminotransferase: C0J29_18290.
- L-Homocysteine <=> L-Methionine. 5-Methyltetrahydropteroyltri-L-glutamate + L-Homocysteine <=> Tetrahydropteroyltri-L-glutamate + L-Methionine (R04405, EC 2.1.1.14). Catalysed by 5-methyltetrahydropteroyltriglutamate--homocysteine methyltransferase: C0J29_23730.
- D-Glycerate <=> 2-Phospho-D-glycerate. D-Glycerate + ATP <=> 2-Phospho-D-glycerate + ADP (R08572, EC 2.7.1.165). Catalysed by glycerate 2-kinase: C0J29_18260.
- 2-Phospho-D-glycerate <=> Phosphoenolpyruvate. 2-Phospho-D-glycerate <=> Phosphoenolpyruvate + H2O (R00658, EC 4.2.1.11). Catalysed by enolase 1/2/3: eno (C0J29_24560).
- 2-Phospho-D-glycerate <=> 3-Phospho-D-glycerate (R01518, EC 5.4.2.11). Catalysed by 2,3-bisphosphoglycerate-dependent phosphoglycerate mutase: gpmA (C0J29_04470).
- Ammonia <=> L-Glutamine. L-Glutamine + H2O <=> L-Glutamate + Ammonia (R00256, EC 3.5.1.2, 6.3.5.5). Catalysed by carbamoyl-phosphate synthase large subunit: carB; carbamoyl-phosphate synthase small subunit: C0J29_12510; phosphoribosylformylglycinamidine synthase subunit PurQ / glutaminase: C0J29_26820.
- L-Proline <=> (S)-1-Pyrroline-5-carboxylate. L-Proline + NAD+ <=> (S)-1-Pyrroline-5-carboxylate + NADH + H+ (R01248, EC 1.5.1.2). Catalysed by pyrroline-5-carboxylate reductase: C0J29_04530.
- L-Proline <=> (S)-1-Pyrroline-5-carboxylate. L-Proline + NADP+ <=> (S)-1-Pyrroline-5-carboxylate + NADPH + H+ (R01251, EC 1.5.1.2). Catalysed by pyrroline-5-carboxylate reductase: C0J29_04530.
- L-Proline <=> (S)-1-Pyrroline-5-carboxylate. L-Proline + Quinone <=> (S)-1-Pyrroline-5-carboxylate + Hydroquinone (R01253, EC 1.5.5.2). Catalysed by proline dehydrogenase: C0J29_23340.
- ATP + Glycerol <=> ADP + sn-Glycerol 3-phosphate (R00847, EC 2.7.1.30). Catalysed by glycerol kinase: glpK (C0J29_28745).
- Links sn-Glycerol 3-phosphate and Glycerol. sn-Glycerol 3-phosphate + H2O <=> Glycerol + Orthophosphate (R00841, EC 3.1.3.21). Catalysed by glycerol-1-phosphatase: C0J29_14225, C0J29_19460.
- Links 1-Acylglycerol and Glycerol. 1-Acylglycerol + H2O <=> Glycerol + Fatty acid (R01351, EC 3.1.1.23). Catalysed by acylglycerol lipase: C0J29_02355.
- Links D-Glyceraldehyde and D-Glycerate. D-Glyceraldehyde + NAD+ + H2O <=> D-Glycerate + NADH + H+ (R01752, EC 1.2.1.3). Catalysed by aldehyde dehydrogenase (NAD+): C0J29_02040, C0J29_02670, C0J29_15825, C0J29_21625, C0J29_23295, C0J29_23670, C0J29_25900, C0J29_26950, C0J29_30765.
- Links Triacylglycerol and 1,2-Diacyl-sn-glycerol. Triacylglycerol + H2O <=> 1,2-Diacyl-sn-glycerol + Fatty acid (R02250, EC 3.1.1.3). Catalysed by triacylglycerol lipase: C0J29_08610, C0J29_08655, C0J29_10920, C0J29_18565.
- Phosphatidate <=> CDP-diacylglycerol. CDP-diacylglycerol + H2O <=> CMP + Phosphatidate (R01797, EC 3.6.1.26). Catalysed by CDP-diacylglycerol pyrophosphatase: C0J29_19920.
- CDP-diacylglycerol <=> Phosphatidylserine. CDP-diacylglycerol + L-Serine <=> CMP + Phosphatidylserine (R01800, EC 2.7.8.8). Catalysed by CDP-diacylglycerol---serine O-phosphatidyltransferase: pssA (C0J29_04145).
- Phosphatidylserine <=> Phosphatidylethanolamine. Phosphatidylserine <=> Phosphatidylethanolamine + CO2 (R02055, EC 4.1.1.65). Catalysed by phosphatidylserine decarboxylase: C0J29_04150.
- Phosphatidate <=> CDP-diacylglycerol. CTP + Phosphatidate <=> Diphosphate + CDP-diacylglycerol (R01799, EC 2.7.7.41). Catalysed by phosphatidate cytidylyltransferase: C0J29_10630.
- Phosphatidate <=> 1-Acyl-sn-glycerol 3-phosphate. Phosphatidate + CoA <=> 1-Acyl-sn-glycerol 3-phosphate + Acyl-CoA (R02241, EC 2.3.1.51). Catalysed by 1-acyl-sn-glycerol-3-phosphate acyltransferase: C0J29_18140.
- 1,2-Diacyl-sn-glycerol <=> Phosphatidate. ATP + 1,2-Diacyl-sn-glycerol <=> ADP + Phosphatidate (R02240, EC 2.7.1.107). Catalysed by diacylglycerol kinase (ATP): C0J29_18675.
- Links Triacylglycerol and 1,2-Diacyl-sn-glycerol. Triacylglycerol + CoA <=> 1,2-Diacyl-sn-glycerol + Acyl-CoA (R02251, EC 2.3.1.20). Catalysed by wax synthase / diacylglycerol O-acyltransferase: C0J29_00825, C0J29_02620, C0J29_06265, C0J29_06485, C0J29_07330, C0J29_07870, C0J29_07975, C0J29_08380, C0J29_10525, C0J29_12690, C0J29_14685, C0J29_14845, C0J29_15150, C0J29_15280, C0J29_18450, C0J29_18915, C0J29_21190, C0J29_26815, C0J29_27140, C0J29_29045, C0J29_29090, C0J29_30780; diacylglycerol O-acyltransferase / trehalose O-mycolyltransferase / mycolyltransferase Ag85: C0J29_01840, C0J29_16010, C0J29_20410, C0J29_29635.
- ADP <=> ATP. ATP + NDP <=> ADP + Nucleoside triphosphate (R00331, EC 2.7.4.6). Catalysed by nucleoside-diphosphate kinase: C0J29_21000.
- L-Ornithine <=> L-Glutamate 5-semialdehyde. L-Ornithine + 2-Oxoglutarate <=> L-Glutamate 5-semialdehyde + L-Glutamate (R00667, EC 2.6.1.13). Catalysed by ornithine--oxo-acid transaminase: rocD (C0J29_20220).
- L-Glutamate 5-semialdehyde <=> L-Glutamyl 5-phosphate. L-Glutamate 5-semialdehyde + Orthophosphate + NADP+ <=> L-Glutamyl 5-phosphate + NADPH + H+ (R03313, EC 1.2.1.41). Catalysed by glutamate-5-semialdehyde dehydrogenase: C0J29_20925.
- N-Acetyl-L-glutamate 5-semialdehyde <=> N-Acetyl-L-glutamate 5-phosphate. N-Acetyl-L-glutamate 5-semialdehyde + Orthophosphate + NADP+ <=> N-Acetyl-L-glutamate 5-phosphate + NADPH + H+ (R03443, EC 1.2.1.38). Catalysed by N-acetyl-gamma-glutamyl-phosphate reductase: C0J29_14055.
- S-Adenosylmethioninamine + Putrescine <=> Spermidine. S-Adenosylmethioninamine + Putrescine <=> 5'-Methylthioadenosine + Spermidine (R01920, EC 2.5.1.16). Catalysed by spermidine synthase: C0J29_12075.
- sn-Glycerol 3-phosphate <=> Glycerone phosphate. sn-Glycerol 3-phosphate + NAD+ <=> Glycerone phosphate + NADH + H+ (R00842, EC 1.1.1.94). Catalysed by glycerol-3-phosphate dehydrogenase (NAD(P)+): C0J29_04980, C0J29_10105, C0J29_31145.
